Gut microbiome atlas model msp_0974c: Pyrimidine metabolism
Organism: Gemella sanguinis (metagenomic species pangenome msp_0974c)
49 reactions.
The model file names no subsystems; reactions are grouped by the subsystem or pathway that their identifiers have in BiGG, VMH, KEGG or MetaCyc, so a group may be only a fragment of its pathway.

reaction | equation | compartment | EC | gene rule | PMID
rxn00107 | ATP + 2'-Deoxy-5-hydroxymethylcytidine-5'-diphosphate <-> ADP + 2'-Deoxy-5-hydroxymethylcytidine-5'-triphosphate | cytosol | 2.7.4.6 | - | -
ATP:nucleoside-diphosphate phosphatransferase | ATP + UDP <-> ADP + UTP | cytosol | 2.7.4.6 | - | -
UTP:cytidine 5'-phosphotransferase | UTP + Cytidine -> UDP + CMP | cytosol | 2.7.1.48 | - | -
UTP:ammonia ligase(ADP-forming) | ATP + NH3 + UTP <-> ADP + Phosphate + CTP + 2 H+ | cytosol | 6.3.4.2 | - | -
ATP:nucleoside-diphosphate phosphatransferase | ATP + CDP <-> ADP + CTP | cytosol | 2.7.4.6 | - | -
UTP:ammonia ligase(ADP-forming) | H2O + ATP + L-Glutamine + UTP -> ADP + Phosphate + L-Glutamate + CTP + 2 H+ | cytosol | 6.3.4.2 | - | -
UTP:uridine 5'-phosphotransferase | UTP + Uridine -> UDP + UMP | cytosol | 2.7.1.48 | - | -
ATP:nucleoside-phosphate phosphotransferase | ATP + UMP <-> ADP + UDP | cytosol | 2.7.4.4, 2.7.4.14, 2.7.4.22, 2.7.4.- | - | -
Uridine 5'-monophosphate phosphohydrolase | H2O + UMP -> Phosphate + H+ + Uridine | cytosol | 3.1.3.5, 3.1.3.5 | - | -
ATP:uridine 5'-phosphotransferase | ATP + Uridine -> ADP + UMP | cytosol | 2.7.1.48 | - | -
Orotidine-5'-phosphate carboxy-lyase | H+ + Orotidylic acid <-> CO2 + UMP | cytosol | 4.1.1.23 | - | -
GTP:uridine 5'-phosphotransferase | GTP + Uridine -> GDP + UMP | cytosol | 2.7.1.48 | - | -
ITP:uridine 5'-phosphotransferase | ITP + Uridine -> IDP + UMP | cytosol | 2.7.1.48 | - | -
Uridine:orthophosphate ribosyltransferase | Phosphate + H+ + Uridine <-> Uracil + Ribose 1-phosphate | cytosol | 2.4.2.2, 2.4.2.3 | - | -
UMP:pyrophosphate phosphoribosyltransferase | Uracil + PRPP -> PPi + UMP | cytosol | 2.4.2.9 | - | -
5,6-Dihydrouracil:NAD+ oxidoreductase | NADH + H+ + Uracil -> NAD + Hydrouracil | cytosol | 1.3.1.1 | - | -
deoxyuridine:orthophosphate 2-deoxy-D-ribosyltransferase | Phosphate + H+ + Deoxyuridine <-> Uracil + deoxyribose-1-phosphate | cytosol | 2.4.2.1, 2.4.2.4, 2.4.2.23, 2.4.2.2 | - | -
Thymidine:orthophosphate deoxyribosyltransferase | Phosphate + H+ + Thymidine <-> Thymine + deoxyribose-1-phosphate | cytosol | 2.4.2.4 | - | -
5,6-Dihydrothymine:NAD+ oxidoreductase | NADH + H+ + Thymine -> NAD + Dihydrothymine | cytosol | 1.3.1.1 | - | -
Cytidine:orthophosphate alpha-D-ribosyltransferase | Phosphate + H+ + Cytidine <-> Cytosine + Ribose 1-phosphate | cytosol | 2.4.2.2 | - | -
Cytidine-5'-monophosphate phosphoribo(deoxyribo)hydrolase | H2O + CMP <-> ribose-5-phosphate + Cytosine | cytosol | 3.2.2.10 | - | -
dGTP:uridine 5'-phosphotransferase | dGTP + Uridine -> UMP + dGDP | cytosol | 2.7.1.48 | - | -
dUTP:uridine 5'-phosphotransferase | Uridine + dUTP -> UMP + dUDP | cytosol | 2.7.1.48 | - | -
ATP:dTMP phosphotransferase | ATP + dUMP <-> ADP + dUDP | cytosol | 2.7.4.4, 2.7.4.9 | - | -
ATP:nucleoside-diphosphate phosphatransferase | ATP + dUDP <-> ADP + dUTP | cytosol | 2.7.4.6 | - | -
dUTP nucleotidohydrolase | H2O + dUTP -> PPi + dUMP | cytosol | 3.6.1.19, 3.6.1.23 | - | -
5'-nucleotidase (dUMP) | H2O + dUMP -> Phosphate + H+ + Deoxyuridine | cytosol | 3.1.3.5, 3.1.3.5 | - | -
ATP:deoxyuridine 5'-phosphotransferase | ATP + Deoxyuridine -> ADP + dUMP | cytosol | 2.7.1.21 | - | -
dUTP:cytidine 5'-phosphotransferase | dUTP + Cytidine -> CMP + dUDP | cytosol | 2.7.1.48 | - | -
Ribonucleotide reductase: UTP | UTP + trdrd -> H2O + dUTP + trdox | cytosol | 1.17.4.2 | - | -
Cytidine-5'-monophosphate phosphohydrolase | H2O + CMP -> Phosphate + H+ + Cytidine | cytosol | 3.1.3.5, 3.1.3.5 | - | -
ATP:cytidine 5'-phosphotransferase | ATP + Cytidine -> ADP + CMP | cytosol | 2.7.1.48 | - | -
GTP:cytidine 5'-phosphotransferase | GTP + Cytidine -> GDP + CMP | cytosol | 2.7.1.48 | - | -
ITP:cytidine 5'-phosphotransferase | ITP + Cytidine -> CMP + IDP | cytosol | 2.7.1.48 | - | -
Cytidine aminohydrolase | H2O + H+ + Cytidine -> NH3 + Uridine | cytosol | 3.5.4.5 | - | -
dGTP:cytidine 5'-phosphotransferase | dGTP + Cytidine -> CMP + dGDP | cytosol | 2.7.1.48 | - | -
ATP:CMP phosphotransferase | ATP + CMP <-> ADP + CDP | cytosol | 2.7.4.14 | - | -
Carbon-dioxide:L-glutamine amido-ligase (ADP-forming, | H2O + 2 ATP + L-Glutamine + H2CO3 -> 2 ADP + Phosphate + L-Glutamate + H+ + Carbamoylphosphate | cytosol | 6.3.5.5 | - | -
Carbamoyl-phosphate:L-aspartate carbamoyltransferase | L-Aspartate + Carbamoylphosphate -> Phosphate + 2 H+ + N-Carbamoyl-L-aspartate | cytosol | 2.1.3.2 | - | -
(S)-Dihydroorotate amidohydrolase | H2O + S-Dihydroorotate <-> H+ + N-Carbamoyl-L-aspartate | cytosol | 3.5.2.3 | - | -
P1,P4-Bis(5'-nucleosyl)-tetraphosphate nucleotidohydrolase | H2O + UppppU -> UTP + UMP | cytosol | 3.6.1.17 | - | -
ATP:dTMP phosphotransferase | ATP + dTMP <-> ADP + dTDP | cytosol | 2.7.4.12, 2.7.4.9 | - | -
Deoxycytidine aminohydrolase | H2O + H+ + Deoxycytidine -> NH3 + Deoxyuridine | cytosol | 3.5.4.14, 3.5.4.5 | - | -
TRDR | NADP + trdrd -> NADPH + H+ + trdox | cytosol | 1.6.4.5, 1.8.1.9 | - | -
2'-Deoxyuridine 5'-diphosphate:oxidized-thioredoxin | UDP + trdrd -> H2O + dUDP + trdox | cytosol | 1.17.4.1 | - | -
(S)-Dihydroorotate:oxygen oxidoreductase | O2 + S-Dihydroorotate -> H2O2 + Orotate | cytosol | 1.3.3.1, 1.3.99.11 | - | -
(S)-Dihydroorotate:(acceptor) oxidoreductase | NADH + H+ + Orotate -> NAD + S-Dihydroorotate | cytosol | 1.3.1.14, 1.3.99.11, 1.3.3.2 | - | -
(S)-dihydroorotate:quinone oxidoreductase | S-Dihydroorotate + Chinone -> Orotate + Quinol | cytosol | 1.3.5.2 | - | -
Orotidine-5'-phosphate:pyrophosphate phosphoribosyltransferase | PRPP + Orotate -> PPi + Orotidylic acid | cytosol | 2.4.2.10 | - | -